Methane metabolism - Streptomyces sp. RLB1-33
KEGG pathway strl00680
Organism: Streptomyces sp. RLB1-33 (Prokaryotes > Bacteria > Actinomycetota > Streptomyces)
Genes are placed on KEGG's reference pathway by orthology. The organism may not use every step.
Class: Metabolism > Energy metabolism

Methane is metabolized principally by methanotrophs and methanogens in the global carbon cycle. Methanotrophs consume methane as the only source of carbon, while methanogens produce methane as a metabolic byproduct. Methylotrophs, which are microorganisms that can obtain energy for growth by oxidizing one-carbon compounds, such as methanol and methane, are situated between methanotrophs and methanogens. Methanogens can obtain energy for growth by converting a limited number of substrates to methane under anaerobic conditions. Three types of methanogenic pathways are known: CO2 to methane, methanol to methane, and acetate to methane. Methanogens use 2-mercaptoethanesulfonate (CoM; coenzyme M) as the terminal methyl carrier in methanogenesis and have four enzymes for CoM biosynthesis. Coenzyme B-Coenzyme M heterodisulfide reductase (Hdr), requiring for the final reaction steps of methanogenic pathway, is divided into two types: cytoplasmic HdrABC in most methanogens and membrane-bound HdrED in Methanosarcina species. In methanotrophs and methyltrophs methane is oxidized to form formaldehyde, which is at the diverging point for further oxidation to CO2 for energy source and assimilation for biosynthesis. There are three pathways that convert formaldehyde to C2 or C3 compounds: serine pathway, ribulose monophosphate pathway, and xylulose monophosphate pathway. The first two pathways are found in prokaryotes and the third is found in yeast. As a special case of methylotrophs, various amines can be used as carbon sources in trimethylamine metabolism.

Serine biosynthesis, glycerate-3P => serine (module M00020, complete in this genome):
Step 1: 3-Phospho-D-glycerate => 3-Phosphonooxypyruvate. 3-Phospho-D-glycerate + NAD+ <=> 3-Phosphonooxypyruvate + NADH + H+ (R01513, EC 1.1.1.95). Catalysed by D-3-phosphoglycerate dehydrogenase / 2-oxoglutarate reductase: serA (HEP84_35095), HEP84_57155.
Step 2: 3-Phosphonooxypyruvate => O-Phospho-L-serine. O-Phospho-L-serine + 2-Oxoglutarate <=> 3-Phosphonooxypyruvate + L-Glutamate (R04173, EC 2.6.1.52). Catalysed by phosphoserine aminotransferase: serC (HEP84_23955).
Step 3: O-Phospho-L-serine => L-Serine. O-Phospho-L-serine + H2O <=> L-Serine + Orthophosphate (R00582, EC 3.1.3.3). Catalysed by phosphoserine phosphatase: serB (HEP84_14570), HEP84_26335.

F420 biosynthesis, archaea (module M00378, partly present):
Step 1: 5-Amino-6-(1-D-ribitylamino)uracil => 5-Amino-5-(4-hydroxybenzyl)-6-(D-ribitylimino)-5,6-dihydrouracil. 5-Amino-6-(1-D-ribitylamino)uracil + L-Tyrosine + S-Adenosyl-L-methionine <=> 5-Amino-5-(4-hydroxybenzyl)-6-(D-ribitylimino)-5,6-dihydrouracil + Iminoglycine + L-Methionine + 5'-Deoxyadenosine (R12161, EC 2.5.1.147). Catalysed by FO synthase: HEP84_23475.
Step 2: 5-Amino-5-(4-hydroxybenzyl)-6-(D-ribitylimino)-5,6-dihydrouracil => 7,8-Didemethyl-8-hydroxy-5-deazariboflavin. 5-Amino-5-(4-hydroxybenzyl)-6-(D-ribitylimino)-5,6-dihydrouracil + S-Adenosyl-L-methionine <=> 7,8-Didemethyl-8-hydroxy-5-deazariboflavin + Ammonia + L-Methionine + 5'-Deoxyadenosine (R12162, EC 4.3.1.32). Catalysed by FO synthase: HEP84_23475.
Step 3: New starting compound: (2S)-2-Phospholactate => (2S)-Lactyl-2-diphospho-5'-guanosine. (2S)-2-Phospholactate + GTP <=> (2S)-Lactyl-2-diphospho-5'-guanosine + Diphosphate (R09397, EC 2.7.7.68). Catalysed by 2-phospho-L-lactate/phosphoenolpyruvate guanylyltransferase: cofC (HEP84_35440).
Step 4: (2S)-Lactyl-2-diphospho-5'-guanosine + 7,8-Didemethyl-8-hydroxy-5-deazariboflavin => Coenzyme F420-0. 7,8-Didemethyl-8-hydroxy-5-deazariboflavin + (2S)-Lactyl-2-diphospho-5'-guanosine <=> Coenzyme F420-0 + GMP (R09398, EC 2.7.8.28). Catalysed by LPPG:FO 2-phospho-L-lactate transferase: cofD (HEP84_21995).
Step 5: Coenzyme F420-0 => Coenzyme F420-1. Reaction R09399. No gene is listed for this step.
Step 6: Coenzyme F420-1 => Coenzyme F420. Reaction R09400. No gene is listed for this step.

Formaldehyde assimilation, ribulose monophosphate pathway (module M00345, partly present):
Step 1: D-Ribulose 5-phosphate + Formaldehyde => D-arabino-Hex-3-ulose 6-phosphate. Reaction R05338. No gene is listed for this step.
Step 2: D-arabino-Hex-3-ulose 6-phosphate => D-Fructose 6-phosphate. Reaction R05339. No gene is listed for this step.
Step 3: D-Fructose 6-phosphate => D-Fructose 1,6-bisphosphate. ATP + D-Fructose 6-phosphate <=> ADP + D-Fructose 1,6-bisphosphate (R00756, EC 2.7.1.11). Catalysed by ATP-dependent phosphofructokinase / diphosphate-dependent phosphofructokinase: HEP84_10600, HEP84_16570, HEP84_34570.
Step 4: D-Fructose 1,6-bisphosphate <=> D-Glyceraldehyde 3-phosphate. D-Fructose 1,6-bisphosphate <=> Glycerone phosphate + D-Glyceraldehyde 3-phosphate (R01068, EC 4.1.2.13). Catalysed by fructose-bisphosphate aldolase, class II: HEP84_09145, fbaA (HEP84_28085).

Further reactions:
  Glycine => L-Serine. 5,10-Methylenetetrahydrofolate + Glycine + H2O <=> Tetrahydrofolate + L-Serine (R00945, EC 2.1.2.1). Catalysed by glycine hydroxymethyltransferase: glyA (HEP84_10355), HEP84_31385, glyA (HEP84_34260), glyA (HEP84_34850).
  2-Phospho-D-glycerate <=> Phosphoenolpyruvate. 2-Phospho-D-glycerate <=> Phosphoenolpyruvate + H2O (R00658, EC 4.2.1.11). Catalysed by enolase 1/2/3: eno (HEP84_22375).
  Phosphoenolpyruvate => Oxaloacetate. Orthophosphate + Oxaloacetate <=> H2O + Phosphoenolpyruvate + CO2 (R00345, EC 4.1.1.31). Catalysed by phosphoenolpyruvate carboxylase: ppc (HEP84_22600).
  Oxaloacetate => (S)-Malate. (S)-Malate + NAD+ <=> Oxaloacetate + NADH + H+ (R00342, EC 1.1.1.37). Catalysed by malate dehydrogenase: HEP84_31250.
  5,10-Methylenetetrahydromethanopterin => 5-Methyl-5,6,7,8-tetrahydromethanopterin. 5,10-Methylenetetrahydromethanopterin + Reduced coenzyme F420 <=> 5-Methyl-5,6,7,8-tetrahydromethanopterin + Coenzyme F420 (R04464, EC 1.5.98.2). Catalysed by 5,10-methylenetetrahydromethanopterin reductase: HEP84_45755.
  Acetate <=> Acetyl phosphate. ATP + Acetate <=> ADP + Acetyl phosphate (R00315, EC 2.7.2.1). Catalysed by acetate kinase: HEP84_34560.
  Acetyl phosphate <=> Acetyl-CoA. Acetyl-CoA + Orthophosphate <=> CoA + Acetyl phosphate (R00230, EC 2.3.1.8). Catalysed by phosphate acetyltransferase: pta (HEP84_34565).
  Acetate <=> Acetyl-CoA. ATP + Acetate + CoA <=> AMP + Diphosphate + Acetyl-CoA (R00235, EC 6.2.1.1). Catalysed by acetyl-CoA synthetase: acs (HEP84_28620), HEP84_39665, HEP84_42990.
  (2R)-O-Phospho-3-sulfolactate => (2R)-3-Sulfolactate. (2R)-O-Phospho-3-sulfolactate + H2O <=> (2R)-3-Sulfolactate + Orthophosphate (R05789, EC 3.1.3.71). Catalysed by 2-phosphosulfolactate phosphatase: HEP84_56255.
  (2R)-3-Sulfolactate => 3-Sulfopyruvate. (2R)-3-Sulfolactate + NAD+ <=> 3-Sulfopyruvate + NADH + H+ (R07136, EC 1.1.1.37). Catalysed by malate dehydrogenase: HEP84_31250.
  D-Fructose 1,6-bisphosphate => D-Fructose 6-phosphate. D-Fructose 1,6-bisphosphate + H2O <=> D-Fructose 6-phosphate + Orthophosphate (R00762, EC 3.1.3.11). Catalysed by fructose-1,6-bisphosphatase II: glpX (HEP84_32725).
  L-Serine => 5,10-Methylenetetrahydromethanopterin. L-Serine + 5,6,7,8-Tetrahydromethanopterin <=> 5,10-Methylenetetrahydromethanopterin + Glycine + H2O (R09099, EC 2.1.2.1). Catalysed by glycine hydroxymethyltransferase: glyA, HEP84_31385.
  2-Phospho-D-glycerate <=> 3-Phospho-D-glycerate (R01518, EC 5.4.2.11). Catalysed by 2,3-bisphosphoglycerate-dependent phosphoglycerate mutase: HEP84_24570.
  Phosphoenolpyruvate => Enolpyruvoyl-2-diphospho-5'-guanosine. Phosphoenolpyruvate + GTP <=> Enolpyruvoyl-2-diphospho-5'-guanosine + Diphosphate (R12646, EC 2.7.7.105). Catalysed by 2-phospho-L-lactate/phosphoenolpyruvate guanylyltransferase: cofC.
  Enolpyruvoyl-2-diphospho-5'-guanosine + 7,8-Didemethyl-8-hydroxy-5-deazariboflavin => Dehydro coenzyme F420-0. Enolpyruvoyl-2-diphospho-5'-guanosine + 7,8-Didemethyl-8-hydroxy-5-deazariboflavin <=> GMP + Dehydro coenzyme F420-0 (R12648, EC 2.7.8.28). Catalysed by LPPG:FO 2-phospho-L-lactate transferase: cofD.
  Formate => CO2. Formate + NAD+ <=> H+ + CO2 + NADH (R00519, EC 1.17.1.9). Catalysed by formate dehydrogenase: HEP84_01660, HEP84_27385; formate dehydrogenase subunit gamma: HEP84_13785.
  Formaldehyde => Formate. Formaldehyde + NAD+ + H2O <=> Formate + NADH + H+ (R00604, EC 1.2.1.46). Catalysed by glutathione-independent formaldehyde dehydrogenase: HEP84_02590.
  S-(Hydroxymethyl)glutathione => S-Formylglutathione. S-(Hydroxymethyl)glutathione + NAD+ <=> S-Formylglutathione + NADH + H+ (R06983, EC 1.1.1.284). Catalysed by S-(hydroxymethyl)glutathione dehydrogenase / alcohol dehydrogenase: HEP84_13925, HEP84_17605.

Modules complete in this genome:
  Serine biosynthesis, glycerate-3P => serine (M00020)
